One subsystem of TK_10_Zielinski_2017_core (PhysiCelldFBA/dfba_sbml_models), a genome-scale metabolic model of Homo sapiens: 8 reactions and 9 genes.
The model file names no subsystems; reactions are grouped by the subsystem or pathway that their identifiers have in BiGG, VMH, KEGG or MetaCyc, so a group may be only a fragment of its pathway.

reaction | equation | compartment | EC | gene rule | PMID
glucose 6-phosphate dehydrogenase | D-Glucose 6-phosphate + NADP+ → 6-phospho-D-glucono-1,5-lactone + H+ + NADPH | cytosol | 1.1.1.363, 1.1.1.49 | G6PD | -
6-phosphogluconolactonase | 6-phospho-D-glucono-1,5-lactone + H2O → 6-Phospho-D-gluconate + H+ | cytosol | 3.1.1.31 | PGLS | -
Phosphogluconate Dehydrogenase | 3 6-Phospho-D-gluconate + 3 NADP+ → 3 CO2 + 3 NADPH + 3 D-Ribulose 5-phosphate | cytosol | - | PGD | -
ribulose 5-phosphate 3-epimerase | D-Ribulose 5-phosphate ⇌ D-Xylulose 5-phosphate | cytosol | 5.1.3.1 | RPE or RPE | -
transketolase | alpha-D-Ribose 5-phosphate + D-Xylulose 5-phosphate ⇌ Glyceraldehyde 3-phosphate + Sedoheptulose 7-phosphate | cytosol | 2.2.1.1 | TKT or TKTL1 or TKTL2 | -
transaldolase | Glyceraldehyde 3-phosphate + Sedoheptulose 7-phosphate ⇌ D-Erythrose 4-phosphate + D-Fructose 6-phosphate | cytosol | 2.2.1.2 | TALDO1 | -
transketolase | D-Erythrose 4-phosphate + D-Xylulose 5-phosphate ⇌ D-Fructose 6-phosphate + Glyceraldehyde 3-phosphate | cytosol | 2.2.1.1 | TKT or TKTL1 or TKTL2 | -
ribose-5-phosphate isomerase | alpha-D-Ribose 5-phosphate ⇌ D-Ribulose 5-phosphate | cytosol | 5.3.1.6 | RPIA | -

Subsystem: Pentose phosphate pathway